AGORA2 Helicobacter pylori GAM101Biv: Valine, leucine, and isoleucine metabolism
Organism: Helicobacter pylori GAM101Biv
13 reactions and 7 genes.
Reactions are grouped by the subsystem they have in other AGORA2 strains.

1. (S)-2-Aceto-2-hydroxybutanoate isomerase, EC 1.1.1.86, 5.4.99.3
   (S)-2-Aceto-2-hydroxybutanoate <-> (R)-3-Hydroxy-3-methyl-2-oxopentanoate  (cytoplasm)
   Genes: WP_025448641.1 or HMPREF1392_RS08350 or WP_025448641.1 or HMPREF1392_RS08350

2. (R)-2,3-Dihydroxy-3-methylpentanoate:NADP+ oxidoreductase, EC 1.1.1.86
   (R)-2,3-Dihydroxy-3-methylpentanoate + NADP+ <-> (R)-3-Hydroxy-3-methyl-2-oxopentanoate + H+ + NADPH  (cytoplasm)
   Genes: WP_025448641.1 or HMPREF1392_RS08350 or WP_025448641.1 or HMPREF1392_RS08350

3. Isoleucine Transaminase, EC 2.6.1.42
   2-Oxoglutarate + L-isoleucine <-> 3-methyl-2-oxopentanoate + L-glutamate  (cytoplasm)
   Genes: 1159020.3.792_18.peg

4. 2-oxoisovalerate dehydrogenase (acylating; 3-methyl-2-oxopentanoate), EC 1.2.1.25
   3-methyl-2-oxopentanoate + CoA + NAD+ -> 2-methylbutanoyl-CoA(4-) + CO2 + NADH  (cytoplasm)

5. Leucine Transaminase, EC 2.6.1.42, 2.6.1.6, 2.6.1.67
   2-Oxoglutarate + L-leucine <-> 4-methyl-2-oxopentanoate + L-glutamate  (cytoplasm)
   Genes: 1159020.3.792_18.peg

6. 2-oxoisovalerate dehydrogenase (acylating; 4-methyl-2-oxopentaoate), EC 1.2.1.25
   4-methyl-2-oxopentanoate + CoA + NAD+ <-> CO2 + Isovaleryl-CoA + NADH  (cytoplasm)

7. Valine Transaminase, EC 2.6.1.42, 2.6.1.6
   2-Oxoglutarate + L-valine <-> 3-methyl-2-oxobutanoate + L-glutamate  (cytoplasm)
   Genes: 1159020.3.792_18.peg

8. ketol-acid reductoisomerase (2,3-dihydroxy-3-methylbutanoate), EC 1.1.1.86
   (R)-2,3-Dihydroxy-3-methylbutanoate + NADP+ <-> (S)-2-Acetolactate + H+ + NADPH  (cytoplasm)
   Genes: 1159020.3.709.peg

9. (S)-2-Acetolactate isomerase, EC 5.4.99.3, 1.1.1.86
   (S)-2-Acetolactate <-> 2-Oxo-3-hydroxyisovalerate  (cytoplasm)
   Genes: 1159020.3.709.peg

10. ketol-acid reductoisomerase (2,3-dihydroxy-3-methylbutanoate), EC 1.1.1.86
   (R)-2,3-Dihydroxy-3-methylbutanoate + NADP+ <-> 2-Oxo-3-hydroxyisovalerate + H+ + NADPH  (cytoplasm)
   Genes: 1159020.3.709.peg

11. ketol-acid reductoisomerase (2-Acetolactate), EC 1.1.1.86
   (S)-2-Aceto-2-hydroxybutanoate + H+ + NADPH <-> (R)-2,3-Dihydroxy-3-methylpentanoate + NADP+  (cytoplasm)
   Genes: 1159020.3.709.peg

12. 2-Methylacetyl-CoA thiolase, EC 2.3.1.16
   2-methylacetoacetyl-CoA(4-) + CoA -> Acetyl-CoA + Propanoyl-CoA  (cytoplasm)
   Genes: HMPREF1392_RS09110

13. 3-oxoacid CoA-transferase (Succinyl-CoA: acetoacetate), EC 2.8.3.5
   Acetoacetate + Succinyl-CoA <-> Acetoacetyl-CoA + Succinate  (cytoplasm)
   Genes: HMPREF1392_RS09100 or HMPREF1392_RS09105